Pathway: Fructose and mannose metabolism - Lachnospiraceae bacterium JLR.KK008
KEGG pathway lbp00051
Organism: Lachnospiraceae bacterium JLR.KK008 (Prokaryotes > Bacteria > Clostridia > unclassified Lachnospiraceae)
Projected from a reference pathway through KEGG orthologs, so not all of it need apply to this organism.
Only part of this genome's gene assignments is listed here.
Class: Metabolism > Carbohydrate metabolism

Reactions:
* GDP-mannose => GDP-4-dehydro-6-deoxy-D-mannose. GDP-mannose <=> GDP-4-dehydro-6-deoxy-D-mannose + H2O (R00888, EC 4.2.1.47). Catalysed by GDPmannose 4,6-dehydratase: gmd (V1224_13695).
* D-Fructose 6-phosphate => D-Fructose 1,6-bisphosphate. ATP + D-Fructose 6-phosphate <=> ADP + D-Fructose 1,6-bisphosphate (R00756, EC 2.7.1.11). Catalysed by 6-phosphofructokinase 1: pfkA (V1224_01535); ATP-dependent phosphofructokinase / diphosphate-dependent phosphofructokinase: V1224_00535.
* D-Fructose 6-phosphate <=> D-Fructose 1,6-bisphosphate. Diphosphate + D-Fructose 6-phosphate <=> Orthophosphate + D-Fructose 1,6-bisphosphate (R00764, EC 2.7.1.90). Catalysed by ATP-dependent phosphofructokinase / diphosphate-dependent phosphofructokinase: V1224_00535.
* D-Allose 6-phosphate <=> D-Allulose 6-phosphate (R09030, EC 5.3.1.6). Catalysed by ribose 5-phosphate isomerase B: rpiB (V1224_00530), rpiB (V1224_14730).
